1962403.0 (lanl/friendlyNets): Purine metabolism
Organism: Novosphingobium sp. PC22D
55 reactions and 40 genes.
The model file names no subsystems; reactions are grouped by the subsystem or pathway that their identifiers have in BiGG, VMH, KEGG or MetaCyc, so a group may be only a fragment of its pathway.

1. hypoxanthine:NAD+ oxidoreductase (rxn01297_c0), EC 1.17.1.4
   HYXN + H2O + NAD <=> XAN + NADH + H+  (cytosol)
   Genes: WP_098106829.1 or WP_098104628.1 or WP_098108202.1 or WP_098108201.1

2. xanthine:NAD+ oxidoreductase (rxn01522_c0), EC 1.1.1.204, 1.17.1.4
   H2O + NAD + XAN => Urate + NADH + H+  (cytosol)
   Genes: WP_098106829.1 or WP_098104628.1 or (WP_098108202.1 and WP_098108201.1)

3. XTP pyrophosphohydrolase (rxn01962_c0), EC 3.6.1.-, 3.6.1.19, 3.6.1.66
   XTP + H2O => XMP + PPi + 2 H+  (cytosol)
   Genes: WP_098108117.1

4. Xanthosine-5'-phosphate:L-glutamine amido-ligase (AMP-forming) (rxn00917_c0), EC 6.3.5.2
   H2O + ATP + L-Glutamine + XMP => PPi + AMP + L-Glutamate + 3 H+ + GMP  (cytosol)
   Genes: WP_098109067.1 or WP_098109067.1

5. Guanosine 5'-monophosphate phosphohydrolase (rxn00913_c0), EC 3.1.3.5
   GMP + H2O => Guanosine + Phosphate  (cytosol)
   Genes: WP_098104302.1 or WP_240530102.1 or WP_098107473.1 or WP_098103782.1

6. ATP:GMP phosphotransferase (rxn00239_c0), EC 2.7.4.8
   ATP + H+ + GMP <=> ADP + GDP  (cytosol)
   Genes: WP_098106869.1

7. Xanthosine 5'-phosphate phosphohydrolase (rxn01961_c0), EC 3.1.3.5
   H2O + XMP => Xanthosine + Phosphate  (cytosol)
   Genes: WP_098104302.1 or WP_098103782.1 or WP_240530102.1 or WP_098107473.1

8. IMP:NAD+ oxidoreductase (rxn00834_c0), EC 1.1.1.205
   H2O + NAD + IMP <=> NADH + H+ + XMP  (cytosol)
   Genes: WP_098105086.1

9. guanosine-3',5'-bis(diphosphate) 3'-diphosphohydrolase (rxn00242_c0), EC 3.1.7.2
   Guanosine 3',5'-bis(diphosphate) + H2O => PPi + GDP  (cytosol)
   Genes: WP_098107114.1

10. ATP:AMP phosphotransferase (rxn00097_c0), EC 2.7.4.3
   ATP + AMP + H+ <=> 2 ADP  (cytosol)
   Genes: WP_098107015.1

11. AMP phosphoribohydrolase (rxn00131_c0), EC 3.2.2.4
   H2O + AMP <=> ribose-5-phosphate + Adenine  (cytosol)
   Genes: WP_098105279.1

12. AMP:diphosphate phospho-D-ribosyltransferase (rxn00139_c0), EC 2.4.2.7, 2.4.2.8
   PRPP + Adenine => PPi + AMP + H+  (cytosol)
   Genes: WP_098106207.1

13. ATP:GDP phosphotransferase (rxn00237_c0), EC 2.7.4.6
   ATP + GDP <=> ADP + GTP  (cytosol)
   Genes: WP_098104698.1

14. Adenosine 5'-monophosphate phosphohydrolase (rxn00132_c0), EC 3.1.3.5
   H2O + AMP => Adenosine + Phosphate  (cytosol)
   Genes: WP_098104302.1 or WP_098103782.1

15. ATP:adenosine 5'-phosphotransferase (rxn00134_c0), EC 2.7.1.20, 2.7.1.74
   ATP + Adenosine => ADP + AMP + H+  (cytosol)

16. ATP:IDP phosphotransferase (rxn00515_c0), EC 2.7.4.6
   IDP + ATP <=> ADP + ITP  (cytosol)
   Genes: WP_098104698.1

17. Inosine 5'-triphosphate pyrophosphohydrolase (rxn00514_c0), EC 3.6.1.-, 3.6.1.19, 3.6.1.8
   ITP + H2O => IMP + PPi + 2 H+  (cytosol)
   Genes: WP_098108117.1

18. IMP:L-aspartate ligase (GDP-forming) (rxn00838_c0), EC 6.3.4.4
   GTP + L-Aspartate + IMP => Phosphate + GDP + 2 H+ + Adenylosuccinate  (cytosol)
   Genes: WP_098107094.1

19. N6-(1,2-dicarboxyethyl)AMP AMP-lyase (fumarate-forming) (rxn00800_c0), EC 4.3.2.2
   Adenylosuccinate <=> AMP + Fumarate  (cytosol)
   Genes: WP_098105274.1 or WP_098105274.1

20. 1-(5'-Phosphoribosyl)-5-amino-4-(N-succinocarboxamide)-imidazole AMP-lyase (rxn03136_c0), EC 4.3.2.2
   SAICAR <=> H+ + Fumarate + AICAR  (cytosol)
   Genes: WP_098105274.1

21. 1-(5'-Phosphoribosyl)-5-amino-4-imidazolecarboxamide:pyrophosphate phosphoribosyltransferase (rxn03039_c0), EC 2.4.2.7
   AICAR + PPi + H+ <=> PRPP + 5-Amino-4-imidazolecarboxyamide  (cytosol)
   Genes: WP_098106207.1

22. 5-phosphoribosylamine:diphosphate phospho-alpha-D-ribosyltransferase (glutamate-amidating) (rxn00790_c0), EC 2.4.2.14
   H2O + L-Glutamine + PRPP => 5-Phosphoribosylamine + PPi + L-Glutamate + H+  (cytosol)
   Genes: WP_098105099.1

23. 5-Phospho-D-ribosylamine:glycine ligase (ADP-forming) (rxn02895_c0), EC 6.3.4.13
   ATP + Glycine + 5-Phosphoribosylamine => ADP + Phosphate + H+ + GAR  (cytosol)
   Genes: WP_098106692.1

24. 10-Formyltetrahydrofolate:5'-phosphoribosylglycinamide formyltransferase (rxn03004_c0), EC 2.1.2.2
   10-Formyltetrahydrofolate + GAR <=> H+ + Tetrahydrofolate + N-Formyl-GAR  (cytosol)
   Genes: WP_098104694.1

25. 10-Formyltetrahydrofolate:5'-phosphoribosyl-5-amino-4-imidazolecarboxamide formyltransferase (rxn03137_c0), EC 2.1.2.3
   10-Formyltetrahydrofolate + AICAR <=> Tetrahydrofolate + FAICAR  (cytosol)
   Genes: WP_098106139.1

26. IMP 1,2-hydrolase (decyclizing) (rxn00832_c0), EC 2.1.2.3, 3.5.4.10
   H2O + IMP <=> FAICAR  (cytosol)
   Genes: WP_098106139.1

27. 5'-Phosphoribosylformylglycinamide:L-glutamine amido-ligase (ADP-forming) (rxn03084_c0), EC 6.3.5.3
   H2O + ATP + L-Glutamine + N-Formyl-GAR => ADP + Phosphate + L-Glutamate + H+ + 5'-Phosphoribosylformylglycinamidine  (cytosol)
   Genes: WP_098108235.1 and WP_098104686.1 and WP_098104687.1

28. 2-(Formamido)-N1-(5-phosphoribosyl)acetamidine cyclo-ligase (ADP-forming) (rxn02937_c0), EC 6.3.3.1
   5'-Phosphoribosylformylglycinamidine + ATP => AIR + ADP + Phosphate + H+  (cytosol)
   Genes: WP_098104693.1

29. 5-amino-1-(5-phospho-D-ribosyl)imidazole:carbon-dioxide ligase (ADP-forming) (rxn05114_c0), EC 6.3.4.18
   ATP + H2CO3 + AIR => ADP + Phosphate + H+ + 5-phosphoribosyl-5-carboxyaminoimidazole  (cytosol)
   Genes: WP_098106447.1

30. 5-carboxyamino-1-(5-phospho-D-ribosyl)imidazole carboxymutase (rxn05115_c0), EC 5.4.99.18
   5-phosphoribosyl-5-carboxyaminoimidazole <=> 5'-Phosphoribosyl-4-carboxy-5-aminoimidazole  (cytosol)
   Genes: WP_098106768.1

31. 1-(5-Phosphoribosyl)-5-amino-4-carboxyimidazole:L-aspartate ligase (ADP-forming) (rxn03147_c0), EC 6.3.2.6
   5'-Phosphoribosyl-4-carboxy-5-aminoimidazole + ATP + L-Aspartate => SAICAR + ADP + Phosphate + H+  (cytosol)
   Genes: WP_098104679.1

32. Inosine 5'-monophosphate phosphohydrolase (rxn00831_c0), EC 3.1.3.5, 3.1.3.99
   H2O + IMP => Inosine + Phosphate  (cytosol)
   Genes: WP_098104302.1 or WP_098103782.1 or WP_240530102.1 or WP_098107473.1

33. ADPribose ribophosphohydrolase (rxn00775_c0), EC 3.6.1.-, 3.6.1.13, 3.6.1.21
   ADPribose + H2O => AMP + 2 H+ + ribose-5-phosphate  (cytosol)
   Genes: WP_098107794.1

34. 2'-Deoxyadenosine 5'-diphosphate:oxidized-thioredoxin 2'-oxidoreductase (rxn05231_c0), EC 1.17.4.1
   ADP + trdrd => H2O + dADP + trdox  (cytosol)
   Genes: WP_098107508.1 or WP_098107511.1

35. ATP:dAMP phosphotransferase (rxn01127_c0), EC 2.7.4.11, 2.7.4.3
   dAMP + ATP + H+ <=> ADP + dADP  (cytosol)
   Genes: WP_098107015.1

36. dATP:pyruvate 2-O-phosphotransferase (rxn00840_c0), EC 2.7.1.40
   Pyruvate + dATP <=> Phosphoenolpyruvate + H+ + dADP  (cytosol)
   Genes: WP_098103847.1

37. dGTP:pyruvate 2-O-phosphotransferase (rxn01354_c0), EC 2.7.1.40
   dGTP + Pyruvate <=> dGDP + Phosphoenolpyruvate + H+  (cytosol)
   Genes: WP_098103847.1

38. ATP:(d)GMP phosphotransferase (rxn01509_c0), EC 2.7.4.12, 2.7.4.8
   ATP + H+ + dGMP <=> ADP + dGDP  (cytosol)
   Genes: WP_098106869.1

39. ATP:dGDP phosphotransferase (rxn01353_c0), EC 2.7.4.6
   ATP + dGDP <=> ADP + dGTP  (cytosol)
   Genes: WP_098104698.1

40. 2'-Deoxyguanosine 5'-triphosphate diphosphohydrolase (rxn01351_c0), EC 3.6.1.-, 3.6.1.19
   H2O + dGTP => PPi + 2 H+ + dGMP  (cytosol)
   Genes: WP_098108168.1

41. 2'-Deoxyguanosine 5'-monophosphate phosphohydrolase (rxn01445_c0), EC 3.1.3.5
   dGMP + H2O => Deoxyguanosine + Phosphate  (cytosol)
   Genes: WP_098104302.1 or WP_240530102.1 or WP_098107473.1 or WP_098103782.1

42. ATP:dADP phosphotransferase (rxn00839_c0), EC 2.7.4.6
   ATP + dADP <=> ADP + dATP  (cytosol)
   Genes: WP_098104698.1

43. ATP:sulfate adenylyltransferase (rxn00379_c0), EC 2.7.7.4
   ATP + Sulfate => PPi + APS  (cytosol)
   Genes: WP_098107319.1 or WP_098107320.1

44. ATP:adenylylsulfate 3'-phosphotransferase (rxn00361_c0), EC 2.7.1.25
   ATP + APS => 3-phosphoadenylylsulfate + ADP + H+  (cytosol)
   Genes: WP_098107320.1

45. GTP:pyruvate 2-O-phosphotransferase (rxn00304_c0), EC 2.7.1.40
   Pyruvate + GTP => GDP + Phosphoenolpyruvate + H+  (cytosol)
   Genes: WP_098103847.1

46. ATP:GTP 3'-diphosphotransferase (rxn00303_c0), EC 2.7.6.5
   ATP + GTP => Guanosine 5'-triphosphate,3'-diphosphate + AMP + 2 H+  (cytosol)
   Genes: WP_098107114.1

47. ATP diphosphate-lyase (cyclizing; 3',5'-cyclic-AMP-forming) (rxn00065_c0), EC 4.6.1.1
   ATP => PPi + H+ + cAMP  (cytosol)
   Genes: WP_098108608.1

48. Adenosine 3',5'-phosphate 5'-nucleotidohydrolase (rxn00140_c0), EC 3.1.4.17, 3.1.4.53
   cAMP + H2O <=> AMP + H+  (cytosol)
   Genes: WP_098108599.1

49. 2'-Deoxyadenosine 5'-monophosphate phosphohydrolase (rxn01507_c0), EC 3.1.3.5
   H2O + dAMP => Deoxyadenosine + Phosphate  (cytosol)
   Genes: WP_098103782.1 or WP_098104302.1 or WP_240530102.1 or WP_098107473.1

50. GTP diphosphohydrolase (diphosphate-forming) (rxn00301_c0), EC 3.6.1.19, 3.6.1.8
   H2O + GTP => PPi + 2 H+ + GMP  (cytosol)
   Genes: WP_098108168.1

51. 2'-Deoxyguanosine 5'-diphosphate:oxidized-thioredoxin 2'-oxidoreductase (rxn05233_c0), EC 1.17.4.1
   GDP + trdrd => H2O + dGDP + trdox  (cytosol)
   Genes: WP_098107508.1 or WP_098107511.1 or WP_098107686.1

52. ATP diphosphohydrolase (diphosphate-forming) (rxn00063_c0), EC 3.6.1.8
   H2O + ATP => PPi + AMP + 2 H+  (cytosol)
   Genes: WP_098108168.1

53. ATP:dIDP phosphotransferase (rxn02517_c0), EC 2.7.4.6
   dIDP + ATP <=> ADP + dITP  (cytosol)
   Genes: WP_098104698.1

54. 2'-Deoxyinosine-5'-triphosphate pyrophosphohydrolase (rxn02518_c0), EC 3.6.1.-, 3.6.1.19
   dITP + H2O => dIMP + PPi + 2 H+  (cytosol)
   Genes: WP_098108117.1

55. rxn04457 (rxn04457_c0)
   5-Hydroxy-2-oxo-4-ureido-2,5-dihydro-1H-imidazole-5-carboxylate => (R)-Allantoin + CO2  (cytosol)